One subsystem of iCW773_rump (kaistsystemsbiology/MEResource), a genome-scale metabolic model of an organism or community that the file does not name: 15 reactions and 11 genes.
The model file names no subsystems; reactions are grouped by the subsystem or pathway that their identifiers have in BiGG, VMH, KEGG or MetaCyc, so a group may be only a fragment of its pathway.

1. acetyl-CoA carboxylase, EC 6.4.1.2
   Acetyl-CoA + ATP + Bicarbonate => ADP + H+ + Malonyl-CoA + Phosphate  (cytoplasm)
   Genes: cg0951 [g1]

2. Malonyl-CoA-ACP transacylase, EC 2.3.1.-, 2.3.1.0, 2.3.1.39
   acyl carrier protein + Malonyl-CoA <=> CoA + Malonyl-[acyl-carrier protein]  (cytoplasm)
   Genes: cg1578 [g627] or cg2472 [g600] or cg3050 [g628] or cg3163 [g629] or cg3200 [g630]

3. beta-ketoacyl-ACP synthase, EC 2.3.1.-, 2.3.1.179, 2.3.1.180
   Acetyl-ACP + H+ + Malonyl-[acyl-carrier protein] => acyl carrier protein + Acetoacetyl-ACP + CO2  (cytoplasm)
   Genes: cg2738 [g8] or cg2969 [g9] or cg3179 [g10]

4. Acetyl-CoA ACP transacylase, EC 2.3.1.-, 2.3.1.179, 2.3.1.180
   acyl carrier protein + Acetyl-CoA <=> Acetyl-ACP + CoA  (cytoplasm)
   Genes: cg1578 [g627] or cg2472 [g600] or cg3050 [g628] or cg3163 [g629] or cg3200 [g630]

5. beta-ketoacyl-ACP synthase (2), EC 2.3.1.180
   Acetyl-CoA + H+ + Malonyl-[acyl-carrier protein] => Acetoacetyl-ACP + CO2 + CoA  (cytoplasm)
   Genes: cg2738 [g8] or cg2969 [g9] or cg3179 [g10]

6. Malonyl-ACP decarboxylase, EC 2.3.1, 4.1.1.87
   H+ + Malonyl-[acyl-carrier protein] => Acetyl-ACP + CO2  (cytoplasm)

7. acyl-CoA dehydrogenase (butanoyl-CoA), EC 1.3.3.6, 1.3.8.1, 1.3.8.7
   Butanoyl-CoA + FAD <=> Crotonoyl-CoA + FADH2  (cytoplasm)
   Genes: cg0346 [g20]

8. acyl-CoA dehydrogenase (hexanoyl-CoA), EC 1.3.99.3
   FAD + Hexanoyl-CoA (n-C6:0CoA) <=> FADH2 + Trans-Hex-2-enoyl-CoA  (cytoplasm)
   Genes: cg0346 [g20]

9. acyl-CoA dehydrogenase (octanoyl-CoA), EC 1.3.3.6, 1.3.8.7, 1.3.8.8
   FAD + Octanoyl-CoA (n-C8:0CoA) <=> FADH2 + Trans-Oct-2-enoyl-CoA  (cytoplasm)
   Genes: cg0346 [g20]

10. acyl-CoA dehydrogenase (decanoyl-CoA), EC 1.3.99.3
   Decanoyl-CoA (n-C10:0CoA) + FAD <=> Trans-Dec-2-enoyl-CoA + FADH2  (cytoplasm)
   Genes: cg0346 [g20]

11. acyl-CoA dehydrogenase (dodecanoyl-CoA), EC 1.3.3.6, 1.3.8.7, 1.3.8.8
   Dodecanoyl-CoA (n-C12:0CoA) + FAD <=> Trans-Dodec-2-enoyl-CoA + FADH2  (cytoplasm)
   Genes: cg0346 [g20]

12. acyl-CoA dehydrogenase (tetradecanoyl-CoA), EC 1.3.3.6, 1.3.8.7, 1.3.8.8
   FAD + Tetradecanoyl-CoA (n-C14:0CoA) <=> FADH2 + Trans-Tetradec-2-enoyl-CoA  (cytoplasm)
   Genes: cg0346 [g20]

13. acyl-CoA dehydrogenase (hexadecanoyl-CoA), EC 1.3.3.6, 1.3.8.7, 1.3.8.8
   FAD + Palmitoyl-CoA (n-C16:0CoA) <=> FADH2 + Trans-Hexadec-2-enoyl-CoA  (cytoplasm)
   Genes: cg0346 [g20]

14. acyl-CoA dehydrogenase (octadecanoyl-CoA)
   FAD + Stearoyl-CoA (n-C18:0CoA) <=> FADH2 + Trans-Octadec-2-enoyl-CoA  (cytoplasm)
   Genes: cg0346 [g20]

15. acetyl-CoA C-acetyltransferase, EC 2.3.1.9
   2 Acetyl-CoA <=> Acetoacetyl-CoA + CoA  (cytoplasm)
   Genes: cg2625 [g384]

Genes: cg0951, cg0346, cg2625, cg1578, cg2472, cg3050, cg3163, cg3200, cg2738, cg2969, cg3179

Subsystem: Membrane Lipid Metabolism